AGORA2 Escherichia coli KTE205: Sulfur metabolism
Organism: Escherichia coli KTE205
15 reactions and 22 genes.

1. S-Alkyl-L-cysteine S-oxide alkyl-sulfenate-lyase
   S-Alkyl-L-cysteine S-oxide <-> 2-aminoacrylic acid + Alkyl sulfenate  (cytosol)
   Genes: A15K_RS08965 or WP_001314161.1

2. Adenosine phosphosulfate reductase (Menaquinol), EC 1.8.4.8
   Menaquinol 8 + Phosphoadenosine phosphosulfate -> 2 H+ + Menaquinone 8 + adenosine 3,5-bismonophosphate(4-) + Sulfite  (cytosol)
   Genes: 1181751.3.2935_12.peg

3. 3-Phosphoadenylylsulfate:triglucosyl-1-O-alkyl-2-O-acylglycerol 6-sulfotransferase
   alpha-D-Glucosyl-1,6-alpha-D-glucosyl-1,6-alpha-D-glucosyl-1,3-1-O- alkyl-2-O-acylglycerol + Phosphoadenosine phosphosulfate <-> 6-Sulfo-alpha-D-glucosyl-1,6-alpha-D-glucosyl-1,6-alpha-D-glucosyl- 1,3-1-O-alkyl-2-O-acylglycerol + H+ + adenosine 3,5-bismonophosphate(4-)  (cytosol)
   Genes: WP_001539739.1

4. sulfite reductase (NADPH2), EC 1.8.1.2
   5 H+ + 3 NADPH + Sulfite -> 3 H2O + Hydrogen sulfide + 3 NADP+  (cytosol)
   Genes: 1181751.3.2936_14.peg or 1181751.3.2937_15.peg

5. Thiosulfate thiol sulfurtransferase
   2 Reduced glutathione + thiosulfate(2-) <-> Oxidized glutathione + Hydrogen sulfide + Sulfite  (cytosol)
   Genes: WP_001538803.1

6. Thiosulfate Sulfurtransferase, EC 2.8.1.1
   hydrogen cyanide + thiosulfate(2-) <-> H+ + Sulfite + thiocyanate  (cytosol)
   Genes: A15K_RS06865

7. thiol-containing-reductant:hydroperoxide oxidoreductase
   2 Aryl thiol + Hydroperoxide <-> H2O + alcohol + Oxidized thiol-containing reductant (R-S-S-R)  (cytosol)
   Genes: WP_001068682.1

8. 2-mercaptoethanesulfonate,acetoacetate:NADP+ oxidoreductase
   Acetoacetate + Coenzyme M + NADP+ <-> CO2 + NADPH + 2-(2-Oxopropylthio)ethanesulfonate  (cytosol)
   Genes: WP_000537432.1

9. S-Methyl-3-phospho-1-thio-D-glycerate phosphohydrolase
   H2O + S-Methyl-3-phospho-1-thio-D-glycerate <-> H+ + S-Methyl-1-thio-D-glycerate + phosphate  (cytosol)
   Genes: A15K_RS07060 or WP_001031712.1

10. Sulfoacetaldehyde acetyltransferase, EC 2.3.3.15
   phosphate + Sulfoacetaldehyde -> Acetyl phosphate + H+ + Sulfite  (cytosol)
   Genes: WP_001285909.1 or A15K_RS23300

11. Sulfate adenyltransferase, EC 2.7.7.4
   ATP + GTP + H2O + sulfate -> 5-adenylyl sulfate(2-) + GDP + phosphate + Diphosphate  (cytosol)
   Genes: (A15K_RS10940 or WP_000372392.1) and A15K_RS10945

12. Taurine dioxygenase, EC 1.14.11.17
   2-Oxoglutarate + O2 + Taurine -> Aminoacetaldehyde + CO2 + H+ + Sulfite + Succinate  (cytosol)
   Genes: A15K_RS23200

13. FMN-dependent monooxygenase taurine
   Reduced FMN + O2 + Taurine -> Aminoacetaldehyde + FMN + H2O + H+ + Sulfite  (cytosol)
   Genes: WP_000055973.1 or A15K_RS20670

14. AMP,sulfite:thioredoxin-disulfide oxidoreductase(adenosine-5-phosphosulfate-forming), EC 1.8.4.10
   H2O + Phosphoadenosine phosphosulfate + Reduced thioredoxin -> AMP + 2 H+ + phosphate + Sulfite + Oxidized thioredoxin  (cytosol)
   Genes: unknown gene and A15K_RS10925

15. Thioredoxin reductase (EC 1.8.1.9)
   H+ + NADPH + Oxidized thioredoxin <-> NADP+ + Reduced thioredoxin  (cytosol)
   Genes: A15K_RS20880